KBase model GCF_000196255.1: Fatty acid elongation
Organism: Photobacterium profundum SS9
17 reactions and 10 genes.
The model file names no subsystems; reactions are grouped by the subsystem or pathway that their identifiers have in BiGG, VMH, KEGG or MetaCyc, so a group may be only a fragment of its pathway.

1. (S)-3-Hydroxyhexadecanoyl-CoA:NAD+ oxidoreductase, EC 1.1.1.211, 1.1.1.35
   NAD + (S)-3-Hydroxyhexadecanoyl-CoA <=> NADH + H+ + 3-Oxopalmitoyl-CoA  (cytosol)
   Genes: PBPR_RS04885 and PBPR_RS24005 and PBPR_RS24010 and PBPR_RS00335

2. myristoyl-CoA:acetylCoA C-myristoyltransferase, EC 2.3.1.155, 2.3.1.16
   Acetyl-CoA + Myristoyl-CoA <=> CoA + 3-Oxopalmitoyl-CoA  (cytosol)
   Genes: PBPR_RS24025 or (PBPR_RS00330 and PBPR_RS04880)

3. Hexanoyl-CoA:acetyl-CoA C-acyltransferase, EC 2.3.1.16
   Acetyl-CoA + Hexanoyl-CoA <=> CoA + 3-Oxooctanoyl-CoA  (cytosol)
   Genes: PBPR_RS24025 or (PBPR_RS00330 and PBPR_RS04880)

4. (S)-Hydroxyoctanoyl-CoA:NAD+ oxidoreductase, EC 1.1.1.211, 1.1.1.35
   NAD + (S)-Hydroxyoctanoyl-CoA <=> NADH + H+ + 3-Oxooctanoyl-CoA  (cytosol)
   Genes: PBPR_RS24010 and PBPR_RS04885 and PBPR_RS24005 and PBPR_RS00335

5. (S)-Hydroxydecanoyl-CoA hydro-lyase, EC 4.2.1.17, 4.2.1.74
   (S)-Hydroxydecanoyl-CoA <=> H2O + (2E)-Decenoyl-CoA  (cytosol)
   Genes: PBPR_RS11880 and PBPR_RS04885 and PBPR_RS19370 and PBPR_RS00335

6. (S)-3-Hydroxydodecanoyl-CoA hydro-lyase, EC 4.2.1.17, 4.2.1.74
   (S)-3-Hydroxydodecanoyl-CoA <=> H2O + (2E)-Dodecenoyl-CoA  (cytosol)
   Genes: PBPR_RS19370 and PBPR_RS11880 and PBPR_RS04885 and PBPR_RS00335

7. (S)-3-Hydroxytetradecanoyl-CoA:NAD+ oxidoreductase, EC 1.1.1.211, 1.1.1.35
   NAD + (S)-3-Hydroxytetradecanoyl-CoA <=> NADH + H+ + 3-Oxotetradecanoyl-CoA  (cytosol)
   Genes: PBPR_RS24010 and PBPR_RS04885 and PBPR_RS24005 and PBPR_RS00335

8. Lauroyl-CoA:acetyl-CoA C-acyltransferase, EC 2.3.1.16
   Acetyl-CoA + Lauroyl-CoA <=> CoA + 3-Oxotetradecanoyl-CoA  (cytosol)
   Genes: PBPR_RS24025 or (PBPR_RS00330 and PBPR_RS04880)

9. (S)-3-Hydroxyhexadecanoyl-CoA hydro-lyase, EC 4.2.1.17, 4.2.1.74
   (S)-3-Hydroxyhexadecanoyl-CoA <=> H2O + (2E)-Hexadecenoyl-CoA  (cytosol)
   Genes: PBPR_RS19370 and PBPR_RS11880 and PBPR_RS04885 and PBPR_RS00335

10. (S)-Hydroxydecanoyl-CoA:NAD+ oxidoreductase, EC 1.1.1.211, 1.1.1.35
   NAD + (S)-Hydroxydecanoyl-CoA <=> NADH + H+ + 3-Oxodecanoyl-CoA  (cytosol)
   Genes: PBPR_RS24010 and PBPR_RS04885 and PBPR_RS24005 and PBPR_RS00335

11. Octanoyl-CoA:acetyl-CoA C-acyltransferase, EC 2.3.1.16
   Acetyl-CoA + Octanoyl-CoA <=> CoA + 3-Oxodecanoyl-CoA  (cytosol)
   Genes: PBPR_RS24025 or (PBPR_RS00330 and PBPR_RS04880)

12. (S)-Hydroxyoctanoyl-CoA hydro-lyase, EC 4.2.1.17, 4.2.1.74
   (S)-Hydroxyoctanoyl-CoA <=> H2O + (2E)-Octenoyl-CoA  (cytosol)
   Genes: PBPR_RS11880 and PBPR_RS04885 and PBPR_RS19370 and PBPR_RS00335

13. Decanoyl-CoA:acetyl-CoA C-acyltransferase, EC 2.3.1.16
   Acetyl-CoA + Decanoyl-CoA <=> CoA + 3-Oxododecanoyl-CoA  (cytosol)
   Genes: PBPR_RS24025 or (PBPR_RS00330 and PBPR_RS04880)

14. (S)-3-Hydroxydodecanoyl-CoA:NAD+ oxidoreductase, EC 1.1.1.211, 1.1.1.35
   NAD + (S)-3-Hydroxydodecanoyl-CoA <=> NADH + H+ + 3-Oxododecanoyl-CoA  (cytosol)
   Genes: PBPR_RS24010 and PBPR_RS04885 and PBPR_RS24005 and PBPR_RS00335

15. (S)-Hydroxyhexanoyl-CoA:NAD+ oxidoreductase, EC 1.1.1.211, 1.1.1.35
   NAD + (S)-Hydroxyhexanoyl-CoA <=> NADH + H+ + 3-Oxohexanoyl-CoA  (cytosol)
   Genes: PBPR_RS04885 and PBPR_RS24005 and PBPR_RS24010 and PBPR_RS00335

16. butanoyl-CoA:acetyl-CoA C-butanoyltransferase, EC 2.3.1.16, 2.3.1.9
   Acetyl-CoA + Butyryl-CoA <=> CoA + 3-Oxohexanoyl-CoA  (cytosol)
   Genes: PBPR_RS24025 or (PBPR_RS04880 and PBPR_RS00330) or (PBPR_RS27695 and PBPR_RS04880 and PBPR_RS00330)

17. (S)-3-Hydroxytetradecanoyl-CoA hydro-lyase, EC 4.2.1.17, 4.2.1.74
   (S)-3-Hydroxytetradecanoyl-CoA <=> H2O + (2E)-Tetradecenoyl-CoA  (cytosol)
   Genes: PBPR_RS11880 and PBPR_RS04885 and PBPR_RS19370 and PBPR_RS00335